SRR9275041.asm1 (Gibbons-Lab/2021_microbiome_course_data): Glyoxylate and dicarboxylate metabolism
Organism: an organism or community that the file does not name
4 reactions and 4 genes.
The model file names no subsystems; reactions are grouped by the subsystem or pathway that their identifiers have in BiGG, VMH, KEGG or MetaCyc, so a group may be only a fragment of its pathway.

1. 2-dehydro-3-deoxy-phosphogluconate aldolase, EC 4.1.3.16, 4.1.3.42
   4 Hydroxy 2 oxoglutarate <-> Glyoxylate + Pyruvate  (cytosol)
   Rhea 18169, 18170; KEGG R00470; MetaNetX MNXR97219

2. Glyoxylate oxidase
   Glyoxylate + H2O + NAD+ -> 2 H+ + NADH + Oxalate  (cytosol)
   Genes: k141_40_17 or k141_63_48
   MetaNetX MNXR100304

3. Serine-glyoxilate aminotransferase, EC 2.6.1.45
   Glyoxylate + L-Serine <-> Glycine + Hydroxypyruvate  (cytosol)
   Rhea 19125, 19126; KEGG R00588; MetaNetX MNXR104361

4. (3R)-3-Hydroxybutanoyl-CoA hydro-lyase, EC 4.2.1.55
   (R)-3-Hydroxybutyryl-CoA <-> Crotonoyl-CoA + H2O  (cytosol)
   Genes: k141_19_11 or k141_19_12
   MetaNetX MNXR94890